EMBL GEMs Porphyromonas somerae KA00683: TCA cycle
Organism: Porphyromonas somerae KA00683
4 reactions and 2 genes.
The model file names no subsystems; reactions are grouped by the subsystem or pathway that their identifiers have in BiGG, VMH, KEGG or MetaCyc, so a group may be only a fragment of its pathway.

1. 2-oxoglutarate synthase (rev) (OOR3r), EC 1.2.7.3
   2-Oxoglutarate + CoA + H+ + Oxidized ferredoxin => CO2 + Succinyl-CoA + Reduced ferredoxin  (cytosol)

2. Pyruvate carboxylase (PC), EC 6.4.1.1
   ATP + Bicarbonate + Pyruvate => ADP + H+ + Oxaloacetate + Phosphate  (cytosol)
   Genes: WP_060935356.1

3. Pyruvate dehydrogenase (dihydrolipoamide dehydrogenase) reversible (PDHcr), EC 1.8.1.4
   NAD+ + Dihydrolipoamide => H+ + NADH + Lipoamide  (cytosol)
   Genes: WP_044114547.1

4. Oxoglutarate dehydrogenase (lipoamide) (AKGDa), EC 1.2.4.2
   2-Oxoglutarate + H+ + Lipoamide <=> CO2 + S Succinyldihydrolipoamide  (cytosol)

Genes: WP_060935356.1, WP_044114547.1